One subsystem of GCA_023347275.1 (dienerlab/2026_strain_course), a genome-scale metabolic model of an organism or community that the file does not name: 22 reactions and 1 gene.

reaction | equation | compartment | EC | gene rule | PMID
Succinyl-CoA:acetyl-CoA C-acyltransferase | CoA + 3-Oxoadipyl-CoA => Acetyl-CoA + Succinyl-CoA | cytosol | 2.3.1.16, 2.3.1.9 | CP094468_1_797 | -
Acetyl-CoA:acetyl-CoA C-acetyltransferase | 2 Acetyl-CoA <=> CoA + Acetoacetyl-CoA | cytosol | 2.3.1.16, 2.3.1.9 | CP094468_1_797 | -
acetyl-CoA:propanoyl-CoA 2-C-acetyltransferase | Acetyl-CoA + Propionyl-CoA <=> CoA + 2-Methylacetoacetyl-CoA | cytosol | 2.3.1.16, 2.3.1.9 | CP094468_1_797 | -
butanoyl-CoA:acetyl-CoA C-butanoyltransferase | Acetyl-CoA + Butyryl-CoA <=> CoA + 3-Oxohexanoyl-CoA | cytosol | 2.3.1.16, 2.3.1.9 | CP094468_1_797 | -
Octanoyl-CoA:acetyl-CoA C-acyltransferase | Acetyl-CoA + Octanoyl-CoA <=> CoA + 3-Oxodecanoyl-CoA | cytosol | 2.3.1.16, 2.3.1.9 | CP094468_1_797 | -
myristoyl-CoA:acetylCoA C-myristoyltransferase | Acetyl-CoA + Myristoyl-CoA <=> CoA + 3-Oxopalmitoyl-CoA | cytosol | 2.3.1.16, 2.3.1.9 | CP094468_1_797 | -
Decanoyl-CoA:acetyl-CoA C-acyltransferase | Acetyl-CoA + Decanoyl-CoA <=> CoA + 3-Oxododecanoyl-CoA | cytosol | 2.3.1.16, 2.3.1.9 | CP094468_1_797 | -
Hexanoyl-CoA:acetyl-CoA C-acyltransferase | Acetyl-CoA + Hexanoyl-CoA <=> CoA + 3-Oxooctanoyl-CoA | cytosol | 2.3.1.16, 2.3.1.9 | CP094468_1_797 | -
rxn03796 | CoA + Benzoyl acetyl-CoA <=> H+ + Acetyl-CoA + Benzoyl-CoA | cytosol | 2.3.1.16, 2.3.1.9 | CP094468_1_797 | -
Acyl-CoA:acetyl-CoA C-acyltransferase | Acetyl-CoA + Acyl-CoA <=> CoA + 3-Oxoacyl-CoA | cytosol | 2.3.1.16, 2.3.1.9 | CP094468_1_797 | -
Lauroyl-CoA:acetyl-CoA C-acyltransferase | Acetyl-CoA + Lauroyl-CoA <=> CoA + 3-Oxotetradecanoyl-CoA | cytosol | 2.3.1.16, 2.3.1.9 | CP094468_1_797 | -
rxn07681 | Acetyl-CoA + OPC6-CoA <=> CoA + 3-Oxo-OPC8-CoA | cytosol | 2.3.1.16, 2.3.1.9 | CP094468_1_797 | -
rxn07685 | Acetyl-CoA + OPC4-CoA <=> CoA + 3-Oxo-OPC6-CoA | cytosol | 2.3.1.16, 2.3.1.9 | CP094468_1_797 | -
rxn07689 | Acetyl-CoA + (+)-7-Isojasmonic acid CoA <=> CoA + 3-Oxo-OPC4-CoA | cytosol | 2.3.1.16, 2.3.1.9 | CP094468_1_797 | -
rxn07727 | Acetyl-CoA + (4Z,7Z,10Z,13Z,16Z,19Z)-Docosahexaenoyl-CoA <=> CoA + (6Z,9Z,12Z,15Z,18Z,21Z)-3-Oxotetracosahexa-6,9,12,15,18,21-enoyl-CoA | cytosol | 2.3.1.16, 2.3.1.9 | CP094468_1_797 | -
rxn07743 | Acetyl-CoA + (4Z,7Z,10Z,13Z,16Z)-Docosapentaenoyl-CoA <=> CoA + (6Z,9Z,12Z,15Z,18Z)-3-Oxotetracosapenta-6,9,12,15,18-enoyl-CoA | cytosol | 2.3.1.16, 2.3.1.9 | CP094468_1_797 | -
7-methyl-3-oxo-6-octenoyl-CoA:acetyl-CoA C-acyltransferase | CoA + 7-Methyl-3-oxo-6-octenoyl-CoA <=> Acetyl-CoA + 5-Methylhex-4-enoyl-CoA | cytosol | 2.3.1.16, 2.3.1.9 | CP094468_1_797 | -
3-methylcrotonyl-CoA:acetyl-CoA C-acyltransferase | CoA + 5-Methyl-3-oxo-4-hexenoyl-CoA <=> H+ + Acetyl-CoA + Dimethylacryloyl-CoA | cytosol | 2.3.1.16, 2.3.1.9 | CP094468_1_797 | -
Isopentenyl-diphosphate delta3-delta2-isomerase | Isopentenyldiphosphate <=> DMAPP | cytosol | 5.3.3.2 | - | -
acetyl-CoA C-acyltransferase, putative / 3-ketoacyl-CoA thiolase, putative | CoA + 3alpha,7alpha-Dihydroxy-5beta-24-oxocholestanoyl-CoA => Propionyl-CoA + Chenodeoxyglycocholoyl-CoA | cytosol | 2.3.1.16, 2.3.1.9 | CP094468_1_797 | -
3-ketoacyl-CoA thiolase | CoA + 3-Oxostearoyl-CoA => H+ + Acetyl-CoA + Palmitoyl-CoA | cytosol | 2.3.1.16, 2.3.1.9 | CP094468_1_797 | -
Isopentenyl phosphate isomerase | Isopentenyl phosphate <=> DMAP | cytosol | 5.3.3.2 | - | -

Subsystem: mevalonate pathway II (archaea)